Biotin metabolism in an organism or community that the file does not name
Subsystem of modelseedpy_model_04 (C-CoMP-STC/GEM-mit1002), a genome-scale metabolic model of an organism or community that the file does not name. It holds 7 reactions and 5 genes.
The model file names no subsystems; reactions are grouped by the subsystem or pathway that their identifiers have in BiGG, VMH, KEGG or MetaCyc, so a group may be only a fragment of its pathway.

1. Biotin:CoA ligase (AMP-forming), EC 6.2.1.11, 6.3.4.10, 6.3.4.11
   ATP + BIOT -> PPi + Biotinyl-5-AMP  (cytosol)
   Genes: 3423

2. Biotinyl-5'-AMP:apo-[carboxylase] ligase (AMP-forming), EC 6.3.4.10, 6.3.4.11, 6.3.4.15
   Biotinyl-5-AMP + Apo-[carboxylase] <-> AMP + H+ + Holo-[carboxylase]  (cytosol)
   Genes: 3423

3. 6-Carboxyhexanoyl-CoA:L-alanine C-carboxyhexanoyltransferase (decarboxylating), EC 2.3.1.47
   L-Alanine + H+ + Pimeloyl-CoA -> CoA + CO2 + 8-Amino-7-oxononanoate  (cytosol)
   Genes: 1336

4. S-Adenosyl-L-methionine:8-amino-7-oxononanoate aminotransferase, EC 2.6.1.62
   S-Adenosyl-L-methionine + 8-Amino-7-oxononanoate <-> 7-8-Diaminononanoate + S-Adenosyl-4-methylthio-2-oxobutanoate  (cytosol)
   Genes: 1334

5. 7,8-Diaminononanoate:carbon-dioxide cyclo-ligase, EC 6.3.3.3
   ATP + CO2 + 7-8-Diaminononanoate -> ADP + Phosphate + 3 H+ + Dethiobiotin  (cytosol)
   Genes: 1338

6. pimelyl-[acyl-carrier protein] methyl ester hydrolase, EC 3.1.1.85
   H2O + O-[S-(6-methoxycarbonylhexanoyl)pantetheine-4'-phosphoryl]-L-serine(1-) residue <-> Methanol + 7-Hydroxy-7-oxoheptanoyl-[acyl-carrier protein]  (cytosol)
   Genes: 3895

7. RXN-11484, EC 2.3.1.47
   L-Alanine + H+ + 7-Hydroxy-7-oxoheptanoyl-[acyl-carrier protein] -> CO2 + 8-Amino-7-oxononanoate + ACP  (cytosol)
   Genes: 1336